Cardiolipin Biosynthesis CL(i-15:0/21:0/24:0/25:0) (SMP0253197, PW254965)

Organism: Homo sapiens
Category: Metabolite Pathway / Metabolic

Description:
Cardiolipin (CL) is an important component of the inner mitochondrial membrane where it constitutes about 20% of the total lipid composition. It is essential for the optimal function of numerous enzymes that are involved in mitochondrial energy metabolism (Wikipedia). Cardiolipin biosynthesis occurs mainly in the mitochondria, but there also exists an alternative synthesis route for CDP-diacylglycerol that takes place in the endoplasmic reticulum. This second route may supplement this pathway. All membrane-localized enzymes are coloured dark green in the image. First, dihydroxyacetone phosphate (or glycerone phosphate) from glycolysis is used by the cytosolic enzyme glycerol-3-phosphate dehydrogenase [NAD(+)] to synthesize sn-glycerol 3-phosphate. Second, the mitochondrial outer membrane enzyme glycerol-3-phosphate acyltransferase esterifies an acyl-group to the sn-1 position of sn-glycerol 3-phosphate to form 1-acyl-sn-glycerol 3-phosphate (lysophosphatidic acid or LPA). Third, the enzyme 1-acyl-sn-glycerol-3-phosphate acyltransferase converts LPA into phosphatidic acid (PA or 1,2-diacyl-sn-glycerol 3-phosphate) by esterifying an acyl-group to the sn-2 position of the glycerol backbone. PA is then transferred to the inner mitochondrial membrane to continue cardiolipin synthesis. Fourth, magnesium-dependent phosphatidate cytidylyltransferase catalyzes the conversion of PA into CDP-diacylglycerol. Fifth, CDP-diacylglycerol--glycerol-3-phosphate 3-phosphatidyltransferase synthesizes phosphatidylglycerophosphate (PGP). Sixth, phosphatidylglycerophosphatase and protein-tyrosine phosphatase dephosphorylates PGP to form phosphatidylglycerol (PG). Last, cardiolipin synthase catalyzes the synthesis of cardiolipin by transferring a phosphatidyl group from a second CDP-diacylglycerol to PG. It requires a divalent metal cation cofactor.

Proteins:
Glycerol-3-phosphate dehydrogenase [NAD(+)], cytoplasmic (GPD1, P21695); 1-Acyl-sn-glycerol-3-phosphate acyltransferase epsilon (AGPAT5, Q9NUQ2); Phosphatidate cytidylyltransferase 2 (CDS2, O95674); CDP-diacylglycerol--glycerol-3-phosphate 3-phosphatidyltransferase, mitochondrial (PGS1, Q32NB8); Phosphatidylglycerophosphatase and protein-tyrosine phosphatase 1 (PTPMT1, Q8WUK0); Cardiolipin synthase (CRLS1, Q9UJA2); Glycerol-3-phosphate acyltransferase

Genes in the diagram:
GPAM

Metabolites:
Coenzyme A; Cytidine monophosphate; Cytidine triphosphate; Dihydroxyacetone phosphate; Glycerol 3-phosphate; Heneicosanoyl-CoA; Hydrogen Ion; Isopentadecanoyl-CoA; LysoPA(i-15:0/0:0); NAD; NADH; PG(16:0/16:0); Phosphate; Pyrophosphate; Water

Reactions among these elements:
1. Dihydroxyacetone phosphate + NADH => Glycerol 3-phosphate + NAD; catalysed by Glycerol-3-phosphate dehydrogenase [NAD(+)], cytoplasmic (GPD1)
2. Isopentadecanoyl-CoA + Glycerol 3-phosphate => Coenzyme A + LysoPA(i-15:0/0:0); catalysed by Glycerol-3-phosphate acyltransferase

References:
PMID 16678169, PMID 21173190, PMID 22409430, PMID 18238778, PMID 16460752, PMID 24549054, PMID 7772607, PMID 14702039, PMID 17974005